Ubiquinone and other terpenoid-quinone biosynthesis in Spirosoma linguale
Subsystem of 108.0 (lanl/friendlyNets), a genome-scale metabolic model of Spirosoma linguale. It holds 13 reactions and 12 genes.
The model file names no subsystems; reactions are grouped by the subsystem or pathway that their identifiers have in BiGG, VMH, KEGG or MetaCyc, so a group may be only a fragment of its pathway.

reaction | equation | compartment | EC | gene rule | PMID
rxn00527_c0: L-Tyrosine:2-oxoglutarate aminotransferase | 2-Oxoglutarate + L-Tyrosine <-> L-Glutamate + p-hydroxyphenylpyruvate | cytosol | 2.6.1.1, 2.6.1.5, 2.6.1.57 | ADB42501.1 or ADB42501.1 or ADB40384.1 or ADB40782.1 or ADB42501.1 or ADB42089.1 or ADB37840.1 | -
rxn01827_c0: 4-Hydroxyphenylpyruvate:oxygen oxidoreductase (hydroxylating,decarboxylating) | O2 + p-hydroxyphenylpyruvate -> CO2 + Homogentisate | cytosol | 1.13.11.27 | ADB42279.1 | -
rxn01258_c0: Chorismate hydroxymutase | Chorismate <-> Isochorismate | cytosol | 5.4.4.2, 5.4.99.6 | ADB36833.1 | -
rxn11702_c0: 2-succinyl-5-enolpyruvyl-6-hydroxy-3-cyclohexene-1-carboxylate synthase | 2-Oxoglutarate + H+ + Isochorismate -> 2-Succinyl-5-enolpyruvyl-6-hydroxy-3-cyclohexene-1-carboxylate + CO2 | cytosol | 2.2.1.9 | ADB38037.1 | -
rxn11703_c0: 2-succinyl-6-hydroxy-2,4-cyclohexadiene-1-carboxylate synthase | 2-Succinyl-5-enolpyruvyl-6-hydroxy-3-cyclohexene-1-carboxylate -> Pyruvate + SHCHC | cytosol | 4.2.99.20 | - | -
rxn02832_c0: (1R,6R)-6-hydroxy-2-succinylcyclohexa-2,4-diene-1-carboxylate hydrolyase (2-succinylbenzoate-forming) | SHCHC -> H2O + Succinylbenzoate | cytosol | 4.2.1.113 | ADB38065.1 | -
rxn02831_c0: O-Succinylbenzoate:CoA ligase (AMP-forming) | Succinylbenzoate + ATP + CoA -> PPi + AMP + H+ + Succinylbenzoyl-CoA | cytosol | 6.2.1.26 | ADB37795.1 | -
rxn05024_c0: 4-(2-carboxyphenyl)-4-oxobutanoyl-CoA dehydratase (cyclizing) | H+ + Succinylbenzoyl-CoA -> 1,4-Dihydroxy-2-naphthoyl-CoA + H2O | cytosol | 4.1.3.36 | ADB37798.1 | -
rxn00966_c0: chorismate pyruvate-lyase (4-hydroxybenzoate-forming) | Chorismate -> Pyruvate + 4-Hydroxybenzoate | cytosol | 4.1.3.40 | - | -
rxn03893_c0: all-trans-octaprenyl-diphosphate:4-hydroxybenzoate 3-octaprenyltransferase | 4-Hydroxybenzoate + Farnesylfarnesylgeraniol -> 3-Octaprenyl-4-hydroxybenzoate + PPi + H+ | cytosol | 2.5.1.-, 2.5.1.39 | - | -
rxn03396_c0: rxn03396 | 2-Octaprenyl-6-methoxyphenol + NADPH + O2 -> H2O + NADP + H+ + 2-Octaprenyl-6-methoxy-1,4-benzoquinone | cytosol | 1.14.13.- | - | -
rxn03397_c0 | 2-Octaprenyl-6-methoxy-1,4-benzoquinone + S-Adenosyl-L-methionine -> 2-Octaprenyl-3-methyl-6-methoxy-1,4-benzoquinone + S-Adenosyl-homocysteine + H+ | cytosol | 2.1.1.201 | ADB42412.1 | -
rxn04139_c0: 2-Octaprenyl-3-methyl-6-methoxy-1,4-benzoquinone ,NADPH2:oxygen oxidoreductase | NADPH + O2 + H+ + 2-Octaprenyl-3-methyl-6-methoxy-1,4-benzoquinone -> 2-Octaprenyl-3-methyl-5-hydroxy-6-methoxy-1,4-benzoquinone + H2O + NADP | cytosol | 1.14.13.- | - | -